One subsystem of 28189.7 (emmamglass/PATHGENN), a genome-scale metabolic model of Capnocytophaga cynodegmi: 21 reactions and 20 genes.
The model file names no subsystems; reactions are grouped by the subsystem or pathway that their identifiers have in BiGG, VMH, KEGG or MetaCyc, so a group may be only a fragment of its pathway.
Gene identifiers with a prefix, such as ccyn:CGC48_08620, appear to be sequence matches in KEGG and can belong to other species.

- L-Homoserine + Succinyl-CoA -> O-Succinyl-L-homoserine + CoA in the cytosol. Homoserine O-Succinyltransferase (EC 2.3.1.46), encoded by ccyn:CGC48_08620 or mmil:sm9_0876.
- Acetyl-CoA + L-Homoserine -> O-Acetyl-L-homoserine + CoA in the cytosol. Acetyl-CoA:L-homoserine O-acetyltransferase (EC 2.3.1.31), encoded by ccyn:CGC48_08620 or mmil:sm9_0876.
- H2S + O-Acetyl-L-homoserine -> Acetate + Homocysteine in the cytosol. O-Acetyl-L-Homoserine:Hydrogen Sulfide S-(3-Amino-3-Carboxypropyl)Transferase (EC 2.5.1.49, 4.2.99.10), encoded by ccyn:CGC48_08615.
- Homocysteine + 5-Methyltetrahydrofolate <-> L-Methionine + Tetrahydrofolate in the cytosol. 5-Methyltetrahydrofolate:L-homocysteine S-methyltransferase (EC 2.1.1.13), encoded by daa:AKL17_2636.
- H2O + ATP + L-Methionine -> Phosphate + PPi + S-Adenosyl-L-methionine + H+ in the cytosol. Methionine Adenosyltransferase (EC 2.5.1.6), encoded by ccyn:CGC48_00270.
- DNA cytosine + S-Adenosyl-L-methionine <-> DNA 5-methylcytosine + S-Adenosyl-homocysteine + H+ in the cytosol. DNA (cytosine-5-)-methyltransferase (EC 2.1.1.37), encoded by dsw:QR90_05065 or echg:FY206_05140 or azi:AzCIB_0130 or ccyn:CGC48_00800.
- H2O + S-Adenosyl-homocysteine <-> S-Ribosylhomocysteine + Adenine in the cytosol. S-Adenosyl-L-homocysteine homocysteinylribohydrolase (EC 3.2.2.9), encoded by ccyn:CGC48_08175.
- H2O + 5-Methylthioadenosine <-> 5-Methylthio-D-ribose + Adenine in the cytosol. 5'-methylthioadenosine nucleosidase (EC 3.2.2.16, 3.2.2.9), encoded by ccyn:CGC48_08175.
- S-Ribosylhomocysteine -> N-(3-Oxododecanoyl)homoserine lactone + Homocysteine in the cytosol. S-(5-deoxy-D-ribos-5-yl)-L-homocysteine homocysteine-lyase[(4S)-4,5-dihydroxypentan-2,3-dione-forming] (EC 4.4.1.21), encoded by ccyn:CGC48_06700.
- H2O + L-Methionine + trdox <-> L-Methionine S-oxide + trdrd in the cytosol. L-methionine:oxidized-thioredoxin S-oxidoreductase (EC 1.8.4.13, 1.8.4.14), encoded by ccyn:CGC48_08540.
- L-Cystine + H2O <-> Thiocysteine + NH3 + Pyruvate in the cytosol. L-Cystine L-Cysteine-Lyase (Deaminating) (EC 4.4.1.1, 4.4.1.8), encoded by mes:Meso_2643 or ccyn:CGC48_10055.
- (2R)-2-azaniumyl-4-{[(2R)-2-azaniumyl-2-carboxylatoethyl]sulfanyl}butanoate + H2O -> NH3 + Pyruvate + Homocysteine in the cytosol. Beta-cystathionase (EC 4.4.1.8), encoded by mes:Meso_2643 or ccyn:CGC48_10055.
- L-Serine <-> Dehydroalanine + H2O in the cytosol. L-Serine hydro-lyase (deaminating) (EC 4.3.1.17), encoded by ccyn:CGC48_10090.
- (2R)-3-Sulfolactate + NAD <-> NADH + H+ + 3-Sulfopyruvate in the cytosol. (R)-2-hydroxyacid:NAD+ oxidoreductase (EC 1.1.1.272, 1.1.1.337), encoded by ccyn:CGC48_08680.
- L-Cysteate + 2-Oxoglutarate <-> 3-Sulfopyruvate + L-Glutamate in the cytosol. L-Cysteate:2-oxoglutarate aminotransferase (EC 2.6.1.1), encoded by ccyn:CGC48_09375 or ccyn:CGC48_00150.
- 3-Sulfinoalanine + 2-Oxoglutarate <-> 3-Sulfinopyruvate + L-Glutamate in the cytosol. 3-Sulfino-L-Alanine:2-Oxoglutarate Aminotransferase (EC 2.6.1.1), encoded by ccyn:CGC48_09375 or ccyn:CGC48_00150.
- Mercaptopyruvate + L-Glutamate <-> 2-Oxoglutarate + L-Cysteine in the cytosol. CGT (EC 2.6.1.1, 2.6.1.3), encoded by ccyn:CGC48_09375 or ccyn:CGC48_00150.
- H2O + L-Cysteine -> H2S + NH3 + Pyruvate + H+ in the cytosol. L-Cysteine Hydrogen-Sulfide-Lyase (Deaminating; Pyruvate-Forming) (EC 4.1.99.1, 4.4.1.1, 4.4.1.28), encoded by mes:Meso_2643 or ccyn:CGC48_10055.
- H2S + O-Acetyl-L-serine -> Acetate + L-Cysteine in the cytosol. Cysteine Synthase (EC 2.5.1.47, 2.5.1.65), encoded by pfla:Pflav_073950.
- Putrescine + S-Adenosylmethioninamine <-> 5-Methylthioadenosine + Spermidine + H+ in the cytosol. Putrescine Aminopropyltransferase (EC 2.5.1.16), encoded by ccyn:CGC48_06415.
- Spermine + H+ + 5-Methylthioadenosine <-> Spermidine + S-Adenosylmethioninamine in the cytosol. S-Adenosylmethioninamine:Spermidine 3-Aminopropyltransferase (EC 2.5.1.16, 2.5.1.22), encoded by ccyn:CGC48_06415.

Subsystem: Cysteine and methionine metabolism